Folate metabolism in Acinetobacter baumannii NIPH 335
Subsystem of AGORA2 Acinetobacter baumannii NIPH 335, a genome-scale metabolic model of Acinetobacter baumannii NIPH 335, version 2.01. It holds 24 reactions and 21 genes.

reaction | equation | compartment | EC | gene rule | PMID
ADCS: 4-amino-4-deoxychorismate synthase | chorismate + L-glutamine -> 4-amino-4-deoxychorismate + L-glutamate | cytosol | 2.6.1.85 | 1217633.3.1166_21.peg or 1217633.3.3088_22.peg | -
ADCL: 4-aminobenzoate synthase | 4-amino-4-deoxychorismate -> 4-Aminobenzoate + H+ + Pyruvate | cytosol | 4.1.3.38 | 1217633.3.916.peg | -
DHPS: dihydropteroate synthase | 2-Amino-4-hydroxy-6-hydroxymethyl-7,8-dihydropteridine + 4-Aminobenzoate -> Dihydropteroate + H2O | cytosol | 2.5.1.15 | F920_RS08600 | -
DHFS: dihydrofolate synthase | ATP + Dihydropteroate + L-glutamate -> ADP + 7,8-Dihydrofolate + H+ + phosphate | cytosol | 6.3.2.12 | 1217633.3.610_11_19.peg | -
DHFOR2: dihydrofolate reductase | 7,8-Dihydrofolate + NADP+ <-> Folate + NADPH | cytosol | 1.5.1.3 | F920_RS20610 | -
DHFR: Dihydrofolate Reductase | 7,8-Dihydrofolate + H+ + NADPH <-> NADP+ + 5,6,7,8-Tetrahydrofolate | cytosol | 1.5.1.3 | 1217633.3.3257_12.peg | -
FPGS_tm: TetrahydrofolateL-glutamate gamma-ligase (ADP-forming) | ATP + L-glutamate + 5,6,7,8-Tetrahydrofolate -> ADP + H+ + phosphate + Tetrahydrofolyl-[Glu](2) | cytosol | 6.3.2.17 | 1217633.3.610_11_19.peg | -
FOLD3: dihydropteroate synthase | 2-Amino-4-hydroxy-6-hydroxymethyl-7,8-dihydropteridine diphosphate + 4-Aminobenzoate -> Dihydropteroate + Diphosphate | cytosol | 2.5.1.15 | 1217633.3.124.peg or 1217633.3.801.peg | -
FPGS7: Folylpolyglutamate Synthetase (10Fthf) | 10-Formyltetrahydrofolate + ATP + 4 L-glutamate -> 10-formyltetrahydrofolate-[Glu](5) + ADP + 3 H2O + H+ + phosphate | cytosol | 6.3.2.17 | F920_RS07630 and F920_RS07630 | -
AKP1: alkaline phosphatase (Dihydroneopterin) | 7,8-dihydroneopterin 3-triphosphate(4-) + 3 H2O -> Dihydroneopterin + 2 H+ + 3 phosphate | cytosol | 3.1.3.1 | F920_RS20575 | -
DHNPA: dihydroneopterin aldolase | Dihydroneopterin -> 2-Amino-4-hydroxy-6-hydroxymethyl-7,8-dihydropteridine + glycolaldehyde | cytosol | 4.1.2.25 | 1217633.3.1381_7.peg | -
HPPK: 2-amino-4-hydroxy-6-hydroxymethyldihydropteridine diphosphokinase | 2-Amino-4-hydroxy-6-hydroxymethyl-7,8-dihydropteridine + ATP -> 2-Amino-4-hydroxy-6-hydroxymethyl-7,8-dihydropteridine diphosphate + AMP + H+ | cytosol | 2.7.6.3 | 1217633.3.1382.peg or 1217633.3.3138.peg | -
DAPMDH: Meso-diaminopimelate D-dehydrogenase | meso-2,6-Diaminoheptanedioate + H2O + NADP+ <-> H+ + L-2-Amino-6-oxopimelate + NADPH + Ammonium | cytosol | 1.4.1.16 | 1217633.3.845.peg | -
DNTPPA: Dihydroneopterin triphosphate pyrophosphatase | 7,8-dihydroneopterin 3-triphosphate(4-) + H2O -> Dihydroneopterin monophosphate + H+ + Diphosphate | cytosol | 3.6.1.- | - | -
DNMPPA: Dihydroneopterin monophosphate dephosphorylase | Dihydroneopterin monophosphate + H2O -> Dihydroneopterin + phosphate | cytosol | 3.6.1.- | - | -
FTHFCL: 5-Formethyltetrahydrofolate Cyclo-Ligase | 5-formyltetrahydrofolate(2-) + ATP -> ADP + 5,10-Methenyltetrahydrofolate + phosphate | cytosol | 6.3.3.2 | F920_RS18120 | -
MTHFC: Methenyltetrahydrofolate Cyclohydrolase | H2O + 5,10-Methenyltetrahydrofolate <-> 10-Formyltetrahydrofolate + H+ | cytosol | 3.5.4.9 | F920_RS08635 and F920_RS08635 | -
FTHFD: formyltetrahydrofolate deformylase | 10-Formyltetrahydrofolate + H2O -> Formate + H+ + 5,6,7,8-Tetrahydrofolate | cytosol | 3.5.1.10 | F920_RS20635 | -
MTHFD: Methylenetetrahydrofolate Dehydrogenase (NADP) | 5,10-Methylenetetrahydrofolate + NADP+ <-> 5,10-Methenyltetrahydrofolate + NADPH | cytosol | 1.5.1.5 | F920_RS08635 and F920_RS08635 | -
METFR: methylenetetrahydrofolate reductase NADPH2 | 5-Methyltetrahydrofolate + NADP+ <-> 2 H+ + 5,10-Methylenetetrahydrofolate + NADPH | cytosol | 1.5.1.20 | F920_RS13085 or F920_RS16850 | -
r0120: GTP 7, 8-8, 9-Dihydrolase | GTP + H2O -> Formamidopyrimidine nucleoside triphosphate | cytosol | 3.5.4.16 | F920_RS10325 | -
r0775: Formamidopyrimidine Nucleoside Triphosphate 7, 8-8, 9-Dihydrolase | Formamidopyrimidine nucleoside triphosphate + H2O -> 2,5-Diaminopyrimidine nucleoside triphosphate + Formate + H+ | cytosol | 3.5.4.16 | F920_RS10325 | -
r0777: GTP 7, 8-8, 9-Dihydrolase | 2,5-Diaminopyrimidine nucleoside triphosphate -> 2,5-Diamino-6-(5-triphosphoryl-3,4-trihydroxy-2-oxopentyl)- amino-4-oxopyrimidine | cytosol | 3.5.4.16 | F920_RS10325 | -
r0708: 2-Amino-4-Hydroxy-6- (Erythro-1, 2, 3-Trihydroxypropyl) Dihydropteridine Triphosphate 7, 8-8, 9-Dihydrolase | 7,8-dihydroneopterin 3-triphosphate(4-) + H2O -> 2,5-Diamino-6-(5-triphosphoryl-3,4-trihydroxy-2-oxopentyl)- amino-4-oxopyrimidine | cytosol | 3.5.4.16 | F920_RS10325 | -

Genes: 1217633.3.916.peg, 1217633.3.1166_21.peg, 1217633.3.3088_22.peg, F920_RS20575, 1217633.3.845.peg, F920_RS20610, 1217633.3.3257_12.peg, 1217633.3.610_11_19.peg, 1217633.3.1381_7.peg, F920_RS08600, 1217633.3.124.peg, 1217633.3.801.peg, F920_RS07630, F920_RS18120, F920_RS20635, 1217633.3.1382.peg, 1217633.3.3138.peg, F920_RS13085, F920_RS16850, F920_RS08635, F920_RS10325